N-glycan degradation in Staphylococcus epidermidis NIHLM015
Subsystem of AGORA2 Staphylococcus epidermidis NIHLM015, a genome-scale metabolic model of Staphylococcus epidermidis NIHLM015, version 2.01. It holds 3 reactions and 2 genes.

1. CMP-N-acetylneuraminate:alpha-N-acetylneuraminyl-2,3-beta-D-galactoside alpha-2,8-N-acetylneuraminyltransferase
   CMP-N-acetyl-beta-neuraminate(2-) + alpha-N-acetylneuraminosyl-(2->3)-beta-D-galactosyl-(1->4)-beta-D-glucosylceramide(1-) <=> CMP + GD3 + proton  (cytosol)
   Genes: HMPREF9978_RS07025

2. CMP-N-acetylneuraminate:alpha-N-acetylneuraminyl-2,3-beta-D-galactoside alpha-2,8-N-acetylneuraminyltransferase
   alpha-N-Acetylneuraminyl-2,3-beta-D-galactosyl-R + CMP-N-acetyl-beta-neuraminate(2-) <=> alpha-N-Acetylneuraminyl-2,8-alpha-N-acetylneuraminyl-2,3-beta-D- galactosyl-R + CMP + proton  (cytosol)
   Genes: HMPREF9978_RS07025

3. D-Galactosyl-N-acetyl-D-galactosaminyl-(N-acetylneuraminyl)-D- galactosyl-D-glucosylceramide galactohydrolase
   ganglioside GM1 + Water <=> N-Acetyl-D-galactosaminyl-1,4-beta-N-acetylneuraminyl-2,3-alpha-D- galactosyl-1,4-beta-D-glucosylceramide + D-Galactose  (cytosol)
   Genes: HMPREF9978_RS09290

Genes: HMPREF9978_RS07025, HMPREF9978_RS09290